Cardiolipin Biosynthesis CL(10:0/19:0/i-21:0/i-24:0) (SMP0178959, PW180651)

Organism: Homo sapiens
Category: Metabolite Pathway / Metabolic

Reactions among these elements
1. Dihydroxyacetone phosphate + NADH => Glycerol 3-phosphate + NAD; catalysed by Glycerol-3-phosphate dehydrogenase [NAD(+)], cytoplasmic (GPD1)
2. Decanoyl-CoA + Glycerol 3-phosphate => Coenzyme A + LysoPA(10:0/0:0); catalysed by Glycerol-3-phosphate acyltransferase (GPAM), glycerol-3-phosphate acyltransferase
3. LysoPA(10:0/0:0) + Nonadecanoyl-CoA => Coenzyme A + PA(10:0/19:0); catalysed by 1-Acyl-sn-glycerol-3-phosphate acyltransferase epsilon

Proteins
Glycerol-3-phosphate dehydrogenase [NAD(+)], cytoplasmic (GPD1, P21695); 1-Acyl-sn-glycerol-3-phosphate acyltransferase epsilon (AGPAT5, Q9NUQ2); Phosphatidate cytidylyltransferase 2 (CDS2, O95674); CDP-diacylglycerol--glycerol-3-phosphate 3-phosphatidyltransferase, mitochondrial (PGS1, Q32NB8); Phosphatidylglycerophosphatase and protein-tyrosine phosphatase 1 (PTPMT1, Q8WUK0); Cardiolipin synthase (CRLS1, Q9UJA2); Glycerol-3-phosphate acyltransferase

Genes in the diagram
GPAM

Metabolites
CDP-DG(i-21:0/i-24:0); Coenzyme A; Cytidine monophosphate; Cytidine triphosphate; Decanoyl-CoA; Dihydroxyacetone phosphate; Glycerol 3-phosphate; Hydrogen Ion; LysoPA(10:0/0:0); NAD; NADH; Nonadecanoyl-CoA; PA(10:0/19:0); PG(16:0/16:0); Phosphate; Pyrophosphate; Water

Summary
Cardiolipin (CL) is an important component of the inner mitochondrial membrane where it constitutes about 20% of the total lipid composition. It is essential for the optimal function of numerous enzymes that are involved in mitochondrial energy metabolism (Wikipedia). Cardiolipin biosynthesis occurs mainly in the mitochondria, but there also exists an alternative synthesis route for CDP-diacylglycerol that takes place in the endoplasmic reticulum. This second route may supplement this pathway. All membrane-localized enzymes are coloured dark green in the image. First, dihydroxyacetone phosphate (or glycerone phosphate) from glycolysis is used by the cytosolic enzyme glycerol-3-phosphate dehydrogenase [NAD(+)] to synthesize sn-glycerol 3-phosphate. Second, the mitochondrial outer membrane enzyme glycerol-3-phosphate acyltransferase esterifies an acyl-group to the sn-1 position of sn-glycerol 3-phosphate to form 1-acyl-sn-glycerol 3-phosphate (lysophosphatidic acid or LPA). Third, the enzyme 1-acyl-sn-glycerol-3-phosphate acyltransferase converts LPA into phosphatidic acid (PA or 1,2-diacyl-sn-glycerol 3-phosphate) by esterifying an acyl-group to the sn-2 position of the glycerol backbone. PA is then transferred to the inner mitochondrial membrane to continue cardiolipin synthesis. Fourth, magnesium-dependent phosphatidate cytidylyltransferase catalyzes the conversion of PA into CDP-diacylglycerol. Fifth, CDP-diacylglycerol--glycerol-3-phosphate 3-phosphatidyltransferase synthesizes phosphatidylglycerophosphate (PGP). Sixth, phosphatidylglycerophosphatase and protein-tyrosine phosphatase dephosphorylates PGP to form phosphatidylglycerol (PG). Last, cardiolipin synthase catalyzes the synthesis of cardiolipin by transferring a phosphatidyl group from a second CDP-diacylglycerol to PG. It requires a divalent metal cation cofactor.

References
PMID 16678169, PMID 21173190, PMID 22409430, PMID 16460752, PMID 24549054, PMID 7772607, PMID 14702039, PMID 17974005